One subsystem of AGORA2 Salmonella enterica subsp enterica serovar Enteritidis str 638970 15, a genome-scale metabolic model of Salmonella enterica subsp enterica serovar Enteritidis str 638970 15, version 2.01: 3 reactions and 2 genes.

1. 6, 7-Dihydropteridine Reductase, EC 1.5.1.34
   6,7-dihydrobiopterin + proton + Nicotinamide adenine dinucleotide - reduced → Nicotinamide adenine dinucleotide + 5,6,7,8-tetrahydrobiopterin  (cytosol)
   Genes: SEEE7015_RS28700
   MetaNetX MNXR97436

2. GTP Cyclohydrolase I, EC 3.5.4.16
   GTP + Water → 7,8-dihydroneopterin 3-triphosphate(4-) + Formate + proton  (cytosol)
   Genes: 938147.3.2428_1.peg
   Rhea 17476; KEGG R00424; MetaNetX MNXR100453

3. NADPH:6, 7-Dihydropteridine Oxidoreductase Ec:1.5.1.34
   6,7-dihydrobiopterin + proton + Nicotinamide adenine dinucleotide phosphate - reduced → Nicotinamide adenine dinucleotide phosphate + 5,6,7,8-tetrahydrobiopterin  (cytosol)
   Genes: SEEE7015_RS28700
   MetaNetX MNXR105334

Genes: SEEE7015_RS28700, 938147.3.2428_1.peg

Subsystem: Tetrahydrobiopterin metabolism